One subsystem of AGORA2 Escherichia coli KTE142, a genome-scale metabolic model of Escherichia coli KTE142, version 2.01: 4 reactions and 6 genes.

reaction | equation | compartment | EC | gene rule | PMID
Adenine Phosphoribosyltransferase | Adenine + 5-Phospho-alpha-D-ribose 1-diphosphate => AMP + Diphosphate | cytosol | 2.4.2.7, 2.4.2.8 | WP_000127356.1 or A1YU_RS00610 | -
Guanine Phosphoribosyltransferase | Guanine + 5-Phospho-alpha-D-ribose 1-diphosphate => GMP + Diphosphate | cytosol | 2.4.2.22, 2.4.2.7, 2.4.2.8 | A1YU_RS02290 or A1YU_RS01610 | -
Hypoxanthine Phosphoribosyltransferase (Hypoxanthine) | Hypoxanthine + 5-Phospho-alpha-D-ribose 1-diphosphate => IMP + Diphosphate | cytosol | 2.4.2.8 | A1YU_RS02290 | -
uracil phosphoribosyltransferase | 5-Phospho-alpha-D-ribose 1-diphosphate + uracil => Diphosphate + UMP | cytosol | 2.4.2.9 | unknown gene and (A1YU_RS12535 or WP_001295473.1) | -

Genes: WP_000127356.1, A1YU_RS00610, A1YU_RS02290, A1YU_RS01610, A1YU_RS12535, WP_001295473.1

Subsystem: Nucleotide salvage pathway